GCA_002222615.2 (dienerlab/2026_strain_course): GDP-mannose biosynthesis
Organism: an organism or community that the file does not name
6 reactions and 5 genes.

- D-glucose-6-phosphate <-> D-fructose-6-phosphate in the cytosol. D-glucose-6-phosphate aldose-ketose-isomerase (EC 5.3.1.9), encoded by CP022412_2_1379 or CP022412_2_3619 or CP022412_2_736.
- beta-D-Glucose 6-phosphate <-> D-fructose-6-phosphate in the cytosol. beta-D-Glucose 6-phosphate ketol-isomerase (EC 5.3.1.9), encoded by CP022412_2_1379 or CP022412_2_3619 or CP022412_2_736.
- D-mannose-6-phosphate <-> D-Mannose1-phosphate in the cytosol. D-Mannose 6-phosphate 1,6-phosphomutase (EC 5.4.2.8), encoded by CP022412_2_3144.
- GTP + D-Mannose1-phosphate -> PPi + GDP-mannose in the cytosol. GTP:alpha-D-mannose-1-phosphate guanylyltransferase (EC 2.7.7.13), encoded by CP022412_2_420.
- D-glucose-6-phosphate <-> beta-D-Glucose 6-phosphate in the cytosol. alpha-D-Glucose 6-phosphate ketol-isomerase (EC 5.3.1.9), encoded by CP022412_2_1379 or CP022412_2_3619 or CP022412_2_736.
- 6-O-phosphonato-alpha-D-glucopyranose <-> 6-O-phosphonato-beta-D-fructofuranose in the cytosol. alpha-D-Glucose 6-phosphate ketol-isomerase (EC 5.3.1.9), encoded by CP022412_2_1379 or CP022412_2_3619 or CP022412_2_736.

Genes: CP022412_2_1379, CP022412_2_3619, CP022412_2_736, CP022412_2_420, CP022412_2_3144